A KEGG organism pathway
Organism: Chromohalobacter israelensis (Prokaryotes > Bacteria > other Gammaproteobacteria > Chromohalobacter) (part 2 of 2)
Genes are placed on KEGG's reference pathway by orthology. The organism may not use every step.

## Reaction sequence 12
(1) IMP => N6-(1,2-Dicarboxyethyl)-AMP. GTP + IMP + L-Aspartate <=> GDP + Orthophosphate + N6-(1,2-Dicarboxyethyl)-AMP (R01135, EC 6.3.4.4). Catalysed by adenylosuccinate synthase: Csal_1282.
(2) N6-(1,2-Dicarboxyethyl)-AMP => AMP. N6-(1,2-Dicarboxyethyl)-AMP <=> Fumarate + AMP (R01083, EC 4.3.2.2). Catalysed by adenylosuccinate lyase: Csal_2446.
(3) AMP => ADP. ATP + AMP <=> 2 ADP (R00127, EC 2.7.4.3). Catalysed by adenylate kinase: Csal_0857.
(4) ADP => ATP. ATP + NDP <=> ADP + Nucleoside triphosphate (R00331, EC 2.7.4.6). Catalysed by nucleoside-diphosphate kinase: Csal_2850.

## Reaction sequence 13
(1) Octanoyl-[acp] => [Lipoyl-carrier protein E2]-N6-octanoyl-L-lysine. Octanoyl-[acp] + Lipoyl-carrier protein E2 <=> [Lipoyl-carrier protein E2]-N6-octanoyl-L-lysine + Acyl-carrier protein (R12427, EC 2.3.1.181). Catalysed by lipoyl(octanoyl) transferase: Csal_1551.
(2) [Lipoyl-carrier protein E2]-N6-octanoyl-L-lysine => Enzyme N6-(dihydrolipoyl)lysine. [Lipoyl-carrier protein E2]-N6-octanoyl-L-lysine + [Fe-S] cluster scaffold protein carrying a [4Fe-4S]2+ cluster + 2 S-Adenosyl-L-methionine + 2 Reduced [2Fe-2S] ferredoxin + 8 H+ <=> Enzyme N6-(dihydrolipoyl)lysine + [Fe-S] cluster scaffold protein + 2 Hydrogen sulfide + 4 Fe2+ + 2 L-Methionine + 2 5'-Deoxyadenosine + 2 Oxidized [2Fe-2S] ferredoxin (R12423, EC 2.8.1.8). Catalysed by lipoyl synthase: Csal_1552.
(3) From the substrate of step 1: Octanoyl-[acp] => [Glycine cleavage system H]-N6-octanoyl-L-lysine. Octanoyl-[acp] + Glycine cleavage system H <=> [Glycine cleavage system H]-N6-octanoyl-L-lysine + Acyl-carrier protein (R12428, EC 2.3.1.181). Catalysed by lipoyl(octanoyl) transferase: Csal_1551.
(4) [Glycine cleavage system H]-N6-octanoyl-L-lysine => Dihydrolipoylprotein. [Glycine cleavage system H]-N6-octanoyl-L-lysine + [Fe-S] cluster scaffold protein carrying a [4Fe-4S]2+ cluster + 2 S-Adenosyl-L-methionine + 2 Reduced [2Fe-2S] ferredoxin + 8 H+ <=> Dihydrolipoylprotein + [Fe-S] cluster scaffold protein + 2 Hydrogen sulfide + 4 Fe2+ + 2 L-Methionine + 2 5'-Deoxyadenosine + 2 Oxidized [2Fe-2S] ferredoxin (R12424, EC 2.8.1.8). Catalysed by lipoyl synthase: Csal_1552.

## Reaction sequence 14
(1) L-Glutamate => gamma-L-Glutamyl-L-cysteine. ATP + L-Glutamate + L-Cysteine <=> ADP + Orthophosphate + gamma-L-Glutamyl-L-cysteine (R00894, EC 6.3.2.2). Catalysed by glutamate---cysteine ligase: Csal_2654.
(2) gamma-L-Glutamyl-L-cysteine => Glutathione. ATP + gamma-L-Glutamyl-L-cysteine + Glycine <=> ADP + Orthophosphate + Glutathione (R00497, EC 6.3.2.3). Catalysed by glutathione synthase: Csal_0057.

## Reaction sequence 15 (genes listed for only part of it)
(1) Malonyl-[acyl-carrier protein] => Malonyl-[acp] methyl ester. S-Adenosyl-L-methionine + Malonyl-[acyl-carrier protein] <=> S-Adenosyl-L-homocysteine + Malonyl-[acp] methyl ester (R09543, EC 2.1.1.197). Catalysed by malonyl-CoA O-methyltransferase: Csal_1164.
(2) Malonyl-[acp] methyl ester => 3-Ketoglutaryl-[acp] methyl ester. Malonyl-[acp] methyl ester + Malonyl-[acyl-carrier protein] <=> 3-Ketoglutaryl-[acp] methyl ester + CO2 + Acyl-carrier protein (R10115, EC 2.3.1.179, 2.3.1.41). Catalysed by 3-oxoacyl-[acyl-carrier-protein] synthase I: Csal_0456, Csal_2758; 3-oxoacyl-[acyl-carrier-protein] synthase II: Csal_1603, Csal_2911.
(3) 3-Ketoglutaryl-[acp] methyl ester => 3-Hydroxyglutaryl-[acp] methyl ester. 3-Ketoglutaryl-[acp] methyl ester + NADPH + H+ <=> 3-Hydroxyglutaryl-[acp] methyl ester + NADP+ (R10116, EC 1.1.1.100). Catalysed by 3-oxoacyl-[acyl-carrier protein] reductase: Csal_0785, Csal_1601, Csal_1758, Csal_2157, Csal_2760.
(4) 3-Hydroxyglutaryl-[acp] methyl ester => Enoylglutaryl-[acp] methyl ester. 3-Hydroxyglutaryl-[acp] methyl ester <=> Enoylglutaryl-[acp] methyl ester + H2O (R10117, EC 4.2.1.59). Catalysed by 3-hydroxyacyl-[acyl-carrier-protein] dehydratase: Csal_0574.
(5) Enoylglutaryl-[acp] methyl ester => Glutaryl-[acp] methyl ester. Reaction R10118. No gene is listed for this step.
(6) Glutaryl-[acp] methyl ester => 3-Ketopimeloyl-[acp] methyl ester. Glutaryl-[acp] methyl ester + Malonyl-[acyl-carrier protein] <=> 3-Ketopimeloyl-[acp] methyl ester + CO2 + Acyl-carrier protein (R10119, EC 2.3.1.179, 2.3.1.41). Catalysed by 3-oxoacyl-[acyl-carrier-protein] synthase I: Csal_0456, Csal_2758; 3-oxoacyl-[acyl-carrier-protein] synthase II: Csal_1603, Csal_2911.
(7) 3-Ketopimeloyl-[acp] methyl ester => 3-Hydroxypimeloyl-[acp] methyl ester. 3-Ketopimeloyl-[acp] methyl ester + NADPH + H+ <=> 3-Hydroxypimeloyl-[acp] methyl ester + NADP+ (R10120, EC 1.1.1.100). Catalysed by 3-oxoacyl-[acyl-carrier protein] reductase: Csal_0785, Csal_1601, Csal_1758, Csal_2157, Csal_2760.
(8) 3-Hydroxypimeloyl-[acp] methyl ester => Enoylpimeloyl-[acp] methyl ester. 3-Hydroxypimeloyl-[acp] methyl ester <=> Enoylpimeloyl-[acp] methyl ester + H2O (R10121, EC 4.2.1.59). Catalysed by 3-hydroxyacyl-[acyl-carrier-protein] dehydratase: Csal_0574.
(9) Enoylpimeloyl-[acp] methyl ester => Pimeloyl-[acyl-carrier protein] methyl ester. Reaction R10122. No gene is listed for this step.
(10) Pimeloyl-[acyl-carrier protein] methyl ester => Pimeloyl-[acyl-carrier protein]. Pimeloyl-[acyl-carrier protein] methyl ester + H2O <=> Pimeloyl-[acyl-carrier protein] + Methanol (R09725, EC 3.1.1.85). Catalysed by pimeloyl-[acyl-carrier protein] methyl ester esterase: Csal_1165.

## Reaction sequence 16 (genes listed for only part of it)
(1) L-Glutamyl-tRNA(Glu) => (S)-4-Amino-5-oxopentanoate. Reaction R04109 (Csal_1528), as in step 2 of reaction sequence 1.
(2) (S)-4-Amino-5-oxopentanoate => 5-Aminolevulinate. Reaction R02272 (Csal_3304), as in step 3 of reaction sequence 1.
(3) 5-Aminolevulinate => Porphobilinogen. Reaction R00036 (Csal_3279), as in step 4 of reaction sequence 1.
(4) Porphobilinogen => Hydroxymethylbilane. Reaction R00084 (Csal_3109), as in step 5 of reaction sequence 1.
(5) Hydroxymethylbilane => Uroporphyrinogen III. Reaction R03165 (Csal_3108), as in step 6 of reaction sequence 1.
(6) Uroporphyrinogen III => Coproporphyrinogen III. Reaction R03197 (Csal_0116), as in step 7 of reaction sequence 1.
(7) Coproporphyrinogen III => Coproporphyrin III. Coproporphyrinogen III + 3 Oxygen <=> Coproporphyrin III + 3 Hydrogen peroxide (R04178, EC 1.3.3.15). Catalysed by protoporphyrinogen/coproporphyrinogen III oxidase: Csal_0796.
(8) Coproporphyrin III => Fe-coproporphyrin III. Fe-coproporphyrin III + 2 H+ <=> Coproporphyrin III + Fe2+ (R11329, EC 4.99.1.9). Catalysed by protoporphyrin/coproporphyrin ferrochelatase: Csal_0897.
(9) Fe-coproporphyrin III => Heme. Reaction R11522. No gene is listed for this step.

## Reaction sequence 17 (genes listed for only part of it)
(1) Sulfur-carrier protein => Adenylyl-[sulfur-carrier protein]. Reaction R07459. No gene is listed for this step.
(2) Adenylyl-[sulfur-carrier protein] => Thiocarboxy-[sulfur-carrier protein]. [Enzyme]-S-sulfanylcysteine + Adenylyl-[sulfur-carrier protein] + Reduced acceptor <=> AMP + Thiocarboxy-[sulfur-carrier protein] + [Enzyme]-cysteine + Acceptor (R07461, EC 2.8.1.4). Catalysed by tRNA uracil 4-sulfurtransferase: Csal_2118.
(3) New starting compound: Glycine => Iminoglycine. Glycine + Oxygen <=> Iminoglycine + Hydrogen peroxide (R07463, EC 1.4.3.19). Catalysed by glycine oxidase: Csal_0494.
(4) 1-Deoxy-D-xylulose 5-phosphate + Iminoglycine + Thiocarboxy-[sulfur-carrier protein] => 2-[(2R,5Z)-2-Carboxy-4-methylthiazol-5(2H)-ylidene]ethyl phosphate. 1-Deoxy-D-xylulose 5-phosphate + Iminoglycine + Thiocarboxy-[sulfur-carrier protein] <=> 2-[(2R,5Z)-2-Carboxy-4-methylthiazol-5(2H)-ylidene]ethyl phosphate + Sulfur-carrier protein + 2 H2O (R10247, EC 2.8.1.10). Catalysed by thiazole synthase: Csal_3146.
(5) 2-[(2R,5Z)-2-Carboxy-4-methylthiazol-5(2H)-ylidene]ethyl phosphate => 2-(2-Carboxy-4-methylthiazol-5-yl)ethyl phosphate. Reaction R09977. No gene is listed for this step.
(6) New starting compound: Aminoimidazole ribotide => 4-Amino-2-methyl-5-(phosphooxymethyl)pyrimidine. Aminoimidazole ribotide + S-Adenosyl-L-methionine <=> 4-Amino-2-methyl-5-(phosphooxymethyl)pyrimidine + 5'-Deoxyadenosine + L-Methionine + Formate + CO (R03472, EC 4.1.99.17). Catalysed by phosphomethylpyrimidine synthase: Csal_0959.
(7) 4-Amino-2-methyl-5-(phosphooxymethyl)pyrimidine => 4-Amino-5-hydroxymethyl-2-methylpyrimidine diphosphate. ATP + 4-Amino-2-methyl-5-(phosphooxymethyl)pyrimidine <=> ADP + 4-Amino-5-hydroxymethyl-2-methylpyrimidine diphosphate (R04509, EC 2.7.4.7). Catalysed by hydroxymethylpyrimidine/phosphomethylpyrimidine kinase: Csal_3133, Csal_3302.
(8) 4-Amino-5-hydroxymethyl-2-methylpyrimidine diphosphate + 2-(2-Carboxy-4-methylthiazol-5-yl)ethyl phosphate => Thiamin monophosphate. 4-Amino-5-hydroxymethyl-2-methylpyrimidine diphosphate + 2-(2-Carboxy-4-methylthiazol-5-yl)ethyl phosphate <=> Thiamin monophosphate + Diphosphate + CO2 (R10712, EC 2.5.1.3). Catalysed by thiamine-phosphate pyrophosphorylase: Csal_3303.
(9) Thiamin monophosphate => Thiamin diphosphate. ATP + Thiamin monophosphate <=> ADP + Thiamin diphosphate (R00617, EC 2.7.4.16). Catalysed by thiamine-monophosphate kinase: Csal_2581.

## Reaction sequence 18
(1) L-Glutamine => Carbamoyl phosphate. 2 ATP + L-Glutamine + HCO3- + H2O <=> 2 ADP + Orthophosphate + L-Glutamate + Carbamoyl phosphate (R00575, EC 6.3.5.5). Catalysed by carbamoyl-phosphate synthase large subunit: Csal_3085; carbamoyl-phosphate synthase small subunit: Csal_3086.
(2) Carbamoyl phosphate => N-Carbamoyl-L-aspartate. Carbamoyl phosphate + L-Aspartate <=> Orthophosphate + N-Carbamoyl-L-aspartate (R01397, EC 2.1.3.2). Catalysed by aspartate carbamoyltransferase catalytic subunit: Csal_0063.
(3) N-Carbamoyl-L-aspartate => (S)-Dihydroorotate. (S)-Dihydroorotate + H2O <=> N-Carbamoyl-L-aspartate (R01993, EC 3.5.2.3). Catalysed by dihydroorotase: Csal_3231.
(4) (S)-Dihydroorotate => Orotate. (S)-Dihydroorotate + Quinone <=> Orotate + Hydroquinone (R01868, EC 1.3.5.2). Catalysed by dihydroorotate dehydrogenase: Csal_1342.
(5) Orotate + 5-Phospho-alpha-D-ribose 1-diphosphate => Orotidine 5'-phosphate. Orotidine 5'-phosphate + Diphosphate <=> Orotate + 5-Phospho-alpha-D-ribose 1-diphosphate (R01870, EC 2.4.2.10). Catalysed by orotate phosphoribosyltransferase: Csal_3204.
(6) Orotidine 5'-phosphate => UMP. Orotidine 5'-phosphate <=> UMP + CO2 (R00965, EC 4.1.1.23). Catalysed by orotidine-5'-phosphate decarboxylase: Csal_2155.

## Reaction sequence 19 (genes listed for only part of it)
(1) Tetrahydrofolate => 5,10-Methylenetetrahydrofolate. 5,10-Methylenetetrahydrofolate + Glycine + H2O <=> Tetrahydrofolate + L-Serine (R00945, EC 2.1.2.1). Catalysed by glycine hydroxymethyltransferase: Csal_2617.
(2) 5,10-Methylenetetrahydrofolate <=> 5,10-Methenyltetrahydrofolate. 5,10-Methylenetetrahydrofolate + NADP+ <=> 5,10-Methenyltetrahydrofolate + NADPH (R01220, EC 1.5.1.5). Catalysed by methylenetetrahydrofolate dehydrogenase (NADP+) / methenyltetrahydrofolate cyclohydrolase: Csal_2048.
(3) 5,10-Methenyltetrahydrofolate <=> 10-Formyltetrahydrofolate. 5,10-Methenyltetrahydrofolate + H2O <=> 10-Formyltetrahydrofolate + H+ (R01655, EC 3.5.4.9). Catalysed by methylenetetrahydrofolate dehydrogenase (NADP+) / methenyltetrahydrofolate cyclohydrolase: Csal_2048.
(4) 10-Formyltetrahydrofolate => Tetrahydrofolate. Reaction R00943. No gene is listed for this step.

## Further reactions
- Uroporphyrinogen III => Precorrin 2. 2 S-Adenosyl-L-methionine + Uroporphyrinogen III <=> 2 S-Adenosyl-L-homocysteine + Precorrin 2 (R03194, EC 2.1.1.107). Catalysed by uroporphyrin-III C-methyltransferase: Csal_1120, Csal_2314; uroporphyrin-III C-methyltransferase: Csal_3107.
- Sirohydrochlorin => Cobalt-sirohydrochlorin. Sirohydrochlorin + Cobalt ion <=> Cobalt-sirohydrochlorin + 2 H+ (R05807, EC 4.99.1.3). Catalysed by sirohydrochlorin cobaltochelatase: Csal_0467.
- Demethylmenaquinol => Menaquinol. Demethylmenaquinol + S-Adenosyl-L-methionine <=> Menaquinol + S-Adenosyl-L-homocysteine (R09736, EC 2.1.1.163). Catalysed by demethylmenaquinone methyltransferase / 2-methoxy-6-polyprenyl-1,4-benzoquinol methylase: Csal_0597.
- Cob(II)yrinate a,c diamide => Adenosyl cobyrinate a,c diamide. 2 ATP + 2 Cob(II)yrinate a,c diamide + [Reduced NADPH---hemoprotein reductase] <=> 2 Triphosphate + 2 Adenosyl cobyrinate a,c diamide + [Oxidized NADPH---hemoprotein reductase] (R12184, EC 2.5.1.17). Catalysed by cob(I)alamin adenosyltransferase: Csal_1493.
- D-Glucose 1-phosphate => UDP-glucose. UTP + D-Glucose 1-phosphate <=> Diphosphate + UDP-glucose (R00289, EC 2.7.7.9). Catalysed by UTP--glucose-1-phosphate uridylyltransferase: Csal_1859.
- UDP-glucose => UDP-glucuronate. UDP-glucose + H2O + 2 NAD+ <=> UDP-glucuronate + 2 NADH + 2 H+ (R00286, EC 1.1.1.22). Catalysed by UDPglucose 6-dehydrogenase: Csal_1761, Csal_1860.
- L-Gulonate => L-Gulono-1,4-lactone. L-Gulono-1,4-lactone + H2O <=> L-Gulonate (R02933, EC 3.1.1.17). Catalysed by gluconolactonase: Csal_2779.
- 3-Aminopropanal => beta-Alanine. 3-Aminopropanal + NAD+ + H2O <=> beta-Alanine + NADH + H+ (R00904, EC 1.2.1.3). Catalysed by aldehyde dehydrogenase (NAD+): Csal_1706.
- 8-Amino-7-(carboxyamino)nonanoate => Dethiobiotin. 8-Amino-7-(carboxyamino)nonanoate + ATP <=> Dethiobiotin + ADP + Orthophosphate (R12934, EC 6.3.3.3). Catalysed by dethiobiotin synthetase: Csal_1163.
- Chorismate => 4-Amino-4-deoxychorismate. Chorismate + L-Glutamine <=> 4-Amino-4-deoxychorismate + L-Glutamate (R01716, EC 2.6.1.85). Catalysed by para-aminobenzoate synthetase component I: Csal_2424; para-aminobenzoate synthetase / 4-amino-4-deoxychorismate lyase: Csal_2692.
- 4-Amino-4-deoxychorismate => 4-Aminobenzoate. 4-Amino-4-deoxychorismate <=> 4-Aminobenzoate + Pyruvate (R05553, EC 4.1.3.38). Catalysed by 4-amino-4-deoxychorismate lyase: Csal_1604; para-aminobenzoate synthetase / 4-amino-4-deoxychorismate lyase: Csal_2692.
- Phylloquinone => Phylloquinol. Phylloquinone + NADH + H+ <=> Phylloquinol + NAD+ (R03816, EC 1.6.5.2). Catalysed by NAD(P)H dehydrogenase (quinone): Csal_0147; NAD(P)H dehydrogenase (quinone): Csal_1148, Csal_1897.
- Heme => Heme O. Heme + H2O + trans,trans-Farnesyl diphosphate <=> Heme O + Diphosphate (R07411, EC 2.5.1.141). Catalysed by heme o synthase: Csal_0958.
- GTP => 7,8-Dihydroneopterin 3'-triphosphate. GTP + H2O <=> 7,8-Dihydroneopterin 3'-triphosphate + Formate (R00424, EC 3.5.4.16). Catalysed by GTP cyclohydrolase IA: Csal_2294; GTP cyclohydrolase IB: Csal_0191.
- 4-Methyl-5-(2-phosphooxyethyl)thiazole + 4-Amino-5-hydroxymethyl-2-methylpyrimidine diphosphate => Thiamin monophosphate. 4-Amino-5-hydroxymethyl-2-methylpyrimidine diphosphate + 4-Methyl-5-(2-phosphooxyethyl)thiazole <=> Diphosphate + Thiamin monophosphate (R03223, EC 2.5.1.3). Catalysed by thiamine-phosphate pyrophosphorylase: Csal_3303.
- Menaquinone => Menaquinol. Menaquinone + H+ + NADH <=> Menaquinol + NAD+ (R02964, EC 1.6.5.2). Catalysed by NAD(P)H dehydrogenase (quinone): Csal_0147; NAD(P)H dehydrogenase (quinone): Csal_1148, Csal_1897.
- NAD+ => NADP+. ATP + NAD+ <=> ADP + NADP+ (R00104, EC 2.7.1.23). Catalysed by NAD+ kinase: Csal_1307.
- Dihydrofolate <=> Folate. Dihydrofolate + NAD+ <=> Folate + NADH + H+ (R02235, EC 1.5.1.3). Catalysed by dihydrofolate reductase: Csal_2571.
- Folate => Tetrahydrofolate. Tetrahydrofolate + 2 NAD+ <=> Folate + 2 NADH + 2 H+ (R00937, EC 1.5.1.3). Catalysed by dihydrofolate reductase: Csal_2571.
- Tetrahydrofolate <=> THF-L-glutamate. ATP + Tetrahydrofolate + L-Glutamate <=> ADP + Orthophosphate + THF-L-glutamate (R00942, EC 6.3.2.17). Catalysed by dihydrofolate synthase / folylpolyglutamate synthase: Csal_1264.
- Folate => Tetrahydrofolate. Tetrahydrofolate + 2 NADP+ <=> Folate + 2 NADPH + 2 H+ (R00940, EC 1.5.1.3). Catalysed by dihydrofolate reductase: Csal_2571.
- Dihydrofolate <=> Folate. Dihydrofolate + NADP+ <=> Folate + NADPH + H+ (R02236, EC 1.5.1.3). Catalysed by dihydrofolate reductase: Csal_2571.
- UDP-glucuronate <=> UDP-D-galacturonate (R01385, EC 5.1.3.6). Catalysed by UDP-glucuronate 4-epimerase: Csal_1760.
- 4-Amino-5-hydroxymethyl-2-methylpyrimidine => 4-Amino-2-methyl-5-(phosphooxymethyl)pyrimidine. ATP + 4-Amino-5-hydroxymethyl-2-methylpyrimidine <=> ADP + 4-Amino-2-methyl-5-(phosphooxymethyl)pyrimidine (R03471, EC 2.7.1.49). Catalysed by hydroxymethylpyrimidine/phosphomethylpyrimidine kinase: Csal_3133, Csal_3302.
- Enzyme N6-(dihydrolipoyl)lysine <=> Enzyme N6-(lipoyl)lysine. Enzyme N6-(dihydrolipoyl)lysine + NAD+ <=> Enzyme N6-(lipoyl)lysine + NADH + H+ (R07618, EC 1.8.1.4). Catalysed by dihydrolipoyl dehydrogenase: Csal_1219, Csal_1254.
- L-Methionine => S-Adenosyl-L-methionine. Orthophosphate + Diphosphate + S-Adenosyl-L-methionine <=> ATP + L-Methionine + H2O (R00177, EC 2.5.1.6). Catalysed by S-adenosylmethionine synthetase: Csal_0385.
- Nicotinamide => Nicotinate. Nicotinamide + H2O <=> Nicotinate + Ammonia (R01268, EC 3.5.1.19). Catalysed by nicotinamidase/pyrazinamidase: Csal_2870.
- Nicotinate => Nicotinate D-ribonucleotide. Nicotinate D-ribonucleotide + Diphosphate + ADP + Orthophosphate <=> Nicotinate + 5-Phospho-alpha-D-ribose 1-diphosphate + ATP + H2O + H+ (R01724, EC 6.3.4.21). Catalysed by nicotinate phosphoribosyltransferase: Csal_0941.
- Cob(I)alamin => Cobamide coenzyme. ATP + Cob(I)alamin <=> Triphosphate + Cobamide coenzyme (R01492, EC 2.5.1.17). Catalysed by cob(I)alamin adenosyltransferase: Csal_1493.
- L-Cysteine => [Enzyme]-S-sulfanylcysteine. [Enzyme]-cysteine + L-Cysteine <=> [Enzyme]-S-sulfanylcysteine + L-Alanine (R07460, EC 2.8.1.7). Catalysed by cysteine desulfurase: Csal_2848.
- 7,8-Dihydrobiopterin => Tetrahydrobiopterin. Tetrahydrobiopterin + NADP+ <=> 7,8-Dihydrobiopterin + NADPH + H+ (R11765, EC 1.5.1.3). Catalysed by dihydrofolate reductase: Csal_2571.
- THF-polyglutamate <=> THF-polyglutamate. ATP + THF-polyglutamate(n) + L-Glutamate <=> ADP + Orthophosphate + THF-polyglutamate(n+1) (R04241, EC 6.3.2.17). Catalysed by dihydrofolate synthase / folylpolyglutamate synthase: Csal_1264.

This pathway is Biosynthesis of cofactors - Chromohalobacter israelensis.
KEGG pathway csa01240

## Modules complete in this genome
- Riboflavin biosynthesis, plants and bacteria, GTP => riboflavin/FMN/FAD (M00125)
- Tetrahydrofolate biosynthesis, GTP => THF (M00126)
- Adenine ribonucleotide biosynthesis, IMP => ADP,ATP (M00049)
- Pyrimidine ribonucleotide biosynthesis, UMP => UDP/UTP,CDP/CTP (M00052)
- NAD biosynthesis, aspartate => quinolinate => NAD (M00115)
- Ubiquinone biosynthesis, prokaryotes, chorismate (+ polyprenyl-PP) => ubiquinol (M00117)
- Glutathione biosynthesis, glutamate => glutathione (M00118)
- Pantothenate biosynthesis, valine/L-aspartate => pantothenate (M00119)
- Coenzyme A biosynthesis, pantothenate => CoA (M00120)
- Heme biosynthesis, plants and bacteria, glutamate => heme (M00121)
- Biotin biosynthesis, pimeloyl-ACP/CoA => biotin (M00123)
- Pyridoxal phosphate biosynthesis, erythrose-4P => pyridoxal-P (M00124)
- Lipoic acid biosynthesis, plants and bacteria, octanoyl-ACP => dihydrolipoyl-E2/H (M00881)
- Molybdenum cofactor biosynthesis, GTP => molybdenum cofactor (M00880)
